# Carbon metabolism - Piezobacter thermophilus JCM 14636
KEGG pathway pthr01200
Organism: Piezobacter thermophilus JCM 14636 (Prokaryotes > Bacteria > Alphaproteobacteria > Rhodobacterales)
Derived from the reference map by orthology, which does not show that the pathway is active here.
Only part of this genome's gene assignments is listed here.
Class: Pathway map

Glycine cleavage system (module M00621, partly present):
(1) Glycine + Lipoylprotein => [Protein]-S8-aminomethyldihydrolipoyllysine + CO2. Reaction R03425.
(2) [Protein]-S8-aminomethyldihydrolipoyllysine + Tetrahydrofolate <=> Dihydrolipoylprotein + 5,10-Methylenetetrahydrofolate + Ammonia (R04125, EC 2.1.2.10). Catalysed by glycine cleavage system T protein (aminomethyltransferase): gcvT (JCM14636_04540).
(3) Dihydrolipoylprotein => Lipoylprotein. Dihydrolipoylprotein + NAD+ <=> Lipoylprotein + NADH + H+ (R03815, EC 1.8.1.4). Catalysed by dihydrolipoyl dehydrogenase: lpdA_1 (JCM14636_05420), lpdA_2 (JCM14636_16830).
(4) From the substrate of step 2: Glycine + Tetrahydrofolate => Ammonia + 5,10-Methylenetetrahydrofolate. Glycine + Tetrahydrofolate + NAD+ <=> 5,10-Methylenetetrahydrofolate + Ammonia + CO2 + NADH + H+ (R01221, EC 1.4.1.27). Catalysed by dihydrolipoyl dehydrogenase: lpdA_1, lpdA_2; glycine cleavage system T protein (aminomethyltransferase): gcvT.

Further reactions:
- (R)-Methylmalonyl-CoA <=> Succinyl-CoA (R00833, EC 5.4.99.2). Catalysed by methylmalonyl-CoA mutase: scpA (JCM14636_11850).
- Fumarate <=> (S)-Malate. (S)-Malate <=> Fumarate + H2O (R01082, EC 4.2.1.2). Catalysed by fumarate hydratase, class II: fumC (JCM14636_14610).
- Succinate <=> Succinyl-CoA. ATP + Succinate + CoA <=> ADP + Orthophosphate + Succinyl-CoA (R00405, EC 6.2.1.5). Catalysed by succinyl-CoA synthetase alpha subunit: sucD (JCM14636_05450); succinyl-CoA synthetase beta subunit: sucC (JCM14636_05460).
- Phosphoenolpyruvate => Pyruvate. ATP + Pyruvate <=> ADP + Phosphoenolpyruvate (R00200, EC 2.7.1.40). Catalysed by pyruvate kinase: pyk (JCM14636_30100).
- O-Phospho-L-serine => L-Serine. O-Phospho-L-serine + H2O <=> L-Serine + Orthophosphate (R00582, EC 3.1.3.3). Catalysed by phosphoserine phosphatase: serB (JCM14636_03390).
- Pyruvate => Acetyl-CoA. Pyruvate + CoA + NAD+ <=> Acetyl-CoA + CO2 + NADH + H+ (R00209, EC 1.2.1.104). Catalysed by dihydrolipoyl dehydrogenase: lpdA_1, lpdA_2.
- 2-Oxoglutarate => Succinyl-CoA. 2-Oxoglutarate + CoA + NAD+ <=> Succinyl-CoA + CO2 + NADH + H+ (R08549, EC 1.2.1.105). Catalysed by dihydrolipoyl dehydrogenase: lpdA_1, lpdA_2.
